Cardiolipin Biosynthesis CL(i-14:0/16:0/18:0/i-21:0) (SMP0687210)

Organism: Rattus norvegicus
Category: Metabolite Pathway / Metabolic
Propagated by homology from SMP0235693

Description
Cardiolipin (CL) is an important component of the inner mitochondrial membrane where it constitutes about 20% of the total lipid composition. It is essential for the optimal function of numerous enzymes that are involved in mitochondrial energy metabolism (Wikipedia). Cardiolipin biosynthesis occurs mainly in the mitochondria, but there also exists an alternative synthesis route for CDP-diacylglycerol that takes place in the endoplasmic reticulum. This second route may supplement this pathway. All membrane-localized enzymes are coloured dark green in the image. First, dihydroxyacetone phosphate (or glycerone phosphate) from glycolysis is used by the cytosolic enzyme glycerol-3-phosphate dehydrogenase [NAD(+)] to synthesize sn-glycerol 3-phosphate. Second, the mitochondrial outer membrane enzyme glycerol-3-phosphate acyltransferase esterifies an acyl-group to the sn-1 position of sn-glycerol 3-phosphate to form 1-acyl-sn-glycerol 3-phosphate (lysophosphatidic acid or LPA). Third, the enzyme 1-acyl-sn-glycerol-3-phosphate acyltransferase converts LPA into phosphatidic acid (PA or 1,2-diacyl-sn-glycerol 3-phosphate) by esterifying an acyl-group to the sn-2 position of the glycerol backbone. PA is then transferred to the inner mitochondrial membrane to continue cardiolipin synthesis. Fourth, magnesium-dependent phosphatidate cytidylyltransferase catalyzes the conversion of PA into CDP-diacylglycerol. Fifth, CDP-diacylglycerol--glycerol-3-phosphate 3-phosphatidyltransferase synthesizes phosphatidylglycerophosphate (PGP). Sixth, phosphatidylglycerophosphatase and protein-tyrosine phosphatase dephosphorylates PGP to form phosphatidylglycerol (PG). Last, cardiolipin synthase catalyzes the synthesis of cardiolipin by transferring a phosphatidyl group from a second CDP-diacylglycerol to PG. It requires a divalent metal cation cofactor.

References
PMID 15057822, PMID 22673903, PMID 15489334, PMID 15632090